One subsystem of SRR9222101.asm1 (Gibbons-Lab/2021_microbiome_course_data), a genome-scale metabolic model of an organism or community that the file does not name: 16 reactions and 27 genes.
The model file names no subsystems; reactions are grouped by the subsystem or pathway that their identifiers have in BiGG, VMH, KEGG or MetaCyc, so a group may be only a fragment of its pathway.

1. Acetate kinase, EC 2.7.2.1, 2.7.2.15
   Acetate + ATP ⇌ Acetyl phosphate + ADP  (cytosol)
   Genes: k141_75_5

2. Phosphotransacetylase, EC 2.3.1.8
   Acetyl-CoA + Phosphate ⇌ Acetyl phosphate + CoA  (cytosol)
   Genes: k141_47_8 or k141_62_15 or k141_67_42

3. 2-alpha-Hydroxyethylthiamine diphosphate lipoamide
   Hydroxy ethyl Thiamin diphosphate + Lipoamide ⇌ S-Acetyldihydrolipoamide + Thiamine diphosphate  (cytosol)
   Genes: k141_40_42

4. Alcohol dehydrogenase (ethanol), EC 1.1.1.1, 1.1.1.71
   Ethanol + NAD+ ⇌ Acetaldehyde + H+ + NADH  (cytosol)
   Genes: k141_21_60 or k141_52_70 or k141_77_243

5. Acetaldehyde dehydrogenase (acetylating), EC 1.2.1.10
   Acetaldehyde + CoA + NAD+ ⇌ Acetyl-CoA + H+ + NADH  (cytosol)
   Genes: k141_21_60 or k141_52_70 or k141_77_243

6. L LACD
   2 Ferricytochrome c C42H52FeN8O6S2 + L-Lactate → 2 Ferrocytochrome c C42H53FeN8O6S2 + Pyruvate  (cytosol)
   Genes: k141_81_17

7. D3AIBT
   D-3-Amino-isobutanoate + Pyruvate ⇌ 2-Methyl-3-oxopropanoate + L-Alanine  (cytosol)

8. D-lactate dehydrogenase, EC 1.1.1.28
   D-Lactate + NAD+ ⇌ H+ + NADH + Pyruvate  (cytosol)
   Genes: k141_77_1

9. Pyruvate formate lyase, EC 2.3.1.54
   CoA + Pyruvate → Acetyl-CoA + Formate  (cytosol)
   Genes: k141_81_2 or k141_81_46 or (k141_67_15 and k141_9_62) or (k141_77_423 and k141_81_47) or (k141_81_2 and k141_81_3) or (k141_81_2 and k141_81_47) or (k141_81_2 and k141_9_62) or (k141_81_46 and k141_81_47) or (k141_77_423 and k141_81_46 and k141_81_47) or (k141_81_2 and k141_81_46 and k141_81_47)

10. Pyruvate flavodoxin oxidoreductase, EC 1.2.7.-, 1.2.7.1
   CoA + Flavodoxin (oxidized) - obsolete + H+ + Pyruvate → Acetyl-CoA + CO2 + Flavodoxin (reduced) - obsolete  (cytosol)
   Genes: k141_13_32

11. Lactate racemase, EC 5.1.2.1
   L-Lactate ⇌ D-Lactate  (cytosol)
   Genes: k141_67_80 or k141_81_143

12. Sodium transport out via ABC system, EC 3.6.3.15, 3.6.3.7
   ATP [cytosol] + H2O [cytosol] + Sodium [cytosol] → ADP [cytosol] + H+ [cytosol] + Sodium [extracellular space] + Phosphate [cytosol]
   Genes: k141_77_179 or (k141_32_65 and k141_32_66)

13. Oxaloacetate decarboxylase, EC 1.1.1.38, 1.1.1.40, 4.1.1.3
   H+ + Oxaloacetate → CO2 + Pyruvate  (cytosol)
   Genes: k141_67_42

14. PANO
   H2O + Methylglyoxal + NAD+ → 2 H+ + NADH + Pyruvate  (cytosol)
   Genes: k141_32_80

15. MLG
   Reduced glutathione + H+ + Methylglyoxal → S-lactoyl-glutathione  (cytosol)
   Genes: k141_24_78 or k141_24_81

16. SLGH
   H2O + S-lactoyl-glutathione → Reduced glutathione + 2 H+ + D-Lactate  (cytosol)
   Genes: k141_77_148

Genes: k141_21_60, k141_52_70, k141_77_243, k141_75_5, k141_40_42, k141_77_1, k141_81_17, k141_67_80, k141_81_143, k141_24_78, k141_24_81, k141_77_179, k141_32_65, k141_32_66, k141_67_42, k141_32_80, k141_81_2, k141_81_46, k141_67_15, k141_9_62, k141_77_423, k141_81_47, k141_81_3, k141_13_32, k141_47_8, k141_62_15, k141_77_148

Subsystem: Pyruvate metabolism